Path2Models BMID000000142826: Novobiocin biosynthesis
Organism: Enterococcus faecalis (strain 62)
1 reaction and 1 gene.
The model assigns no subsystems; reactions are grouped by the KEGG pathway of their KEGG reaction, so a group may be only a fragment of its pathway. Arrows are two-way because the pipeline did not curate directions.

1. Prephenate:NAD+ oxidoreductase(decarboxylating), EC 1.3.1.12, 1.3.1.43, 1.3.1.52
   prephenate + NAD(+) <=> NADH(2-) + CO(2) + 3-(4-hydroxyphenyl)pyruvate  (intracellular)
   Genes: EF62_1945